ecModel_batch (SysBioChalmers/EnzymeConstrained_humanModels): Glycine, serine and threonine metabolism
Organism: Homo sapiens
69 reactions and 31 genes.

reaction | equation | compartment | EC | gene rule | PMID
HMR_9718 | ATP + homoserine => ADP + H+ + O-phospho-L-homoserine | cytosol | 2.7.1.39 | - | -
HMR_9486 | H2O + O-phospho-L-homoserine => Pi + threonine | cytosol | 4.2.3.1 | THNSL1 | -
HMR_4348No1: (No1) | threonine [cytosol] + 2.0276e-06 prot_Q96GA7 [extracellular] => 2-oxobutyrate [cytosol] + H+ [cytosol] + NH3 [cytosol] | several | - | SDSL | -
HMR_0457No1: (No1) | ATP [cytosol] + glycerate [cytosol] + 1.3889e-06 prot_Q8IVS8 [extracellular] => 3-phospho-D-glycerate [cytosol] + ADP [cytosol] + H+ [cytosol] | several | - | GLYCTK | -
arm_HMR_3839: (arm) | 3-phospho-D-glycerate + NAD+ => pmet_HMR_3839 | cytosol | - | PHGDH or UBAC2 | -
HMR_3839No1: (No1) | pmet_HMR_3839 [cytosol] + 8.9318e-07 prot_O43175 [extracellular] => 3-phosphonooxypyruvate [cytosol] + H+ [cytosol] + NADH [cytosol] | several | - | PHGDH | -
HMR_3841No1: (No1) | 3-phosphonooxypyruvate [cytosol] + glutamate [cytosol] + 0.00015873 prot_Q9Y617 [extracellular] => 3-phosphoserine [cytosol] + AKG [cytosol] | several | - | PSAT1 | -
arm_HMR_3843: (arm) | 3-phosphoserine + H2O => pmet_HMR_3843 | cytosol | - | VPS29 or PSPH | -
HMR_3843No1: (No1) | pmet_HMR_3843 [cytosol] + 3.4549e-07 prot_Q9UBQ0 [extracellular] => Pi [cytosol] + serine [cytosol] | several | - | VPS29 | -
HMR_3845No1: (No1) | serine [cytosol] + THF [cytosol] + 3.1037e-05 prot_P34896 [extracellular] => 5,10-methylene-THF [cytosol] + glycine [cytosol] + H2O [cytosol] | several | - | SHMT1 | -
HMR_3845_REVNo1: (reversible) (No1) | 5,10-methylene-THF [cytosol] + glycine [cytosol] + H2O [cytosol] + 5.5556e-05 prot_P34896 [extracellular] => serine [cytosol] + THF [cytosol] | several | - | SHMT1 | -
arm_HMR_3883: (arm) | serine => pmet_HMR_3883 | cytosol | - | SDSL or SRR | -
HMR_3883No1: (No1) | pmet_HMR_3883 [cytosol] + 2.0276e-06 prot_Q96GA7 [extracellular] => H+ [cytosol] + NH3 [cytosol] + pyruvate [cytosol] | several | - | SDSL | -
HMR_4198No1: (No1) | pyruvate [cytosol] + serine [cytosol] + 0.0007716 prot_P21549 [extracellular] => alanine [cytosol] + hydroxypyruvate [cytosol] | several | - | AGXT | -
HMR_4199_REVNo1: (reversible) (No1) | acetate [cytosol] + alanine [cytosol] + 1.5694e-06 prot_Q03154 [extracellular] => H2O [cytosol] + N-acetyl-L-alanine [cytosol] | several | - | ACY1 | -
HMR_4199No1: (No1) | H2O [cytosol] + N-acetyl-L-alanine [cytosol] + 1.5694e-06 prot_Q03154 [extracellular] => acetate [cytosol] + alanine [cytosol] | several | - | ACY1 | -
HMR_3883No2: (No2) | pmet_HMR_3883 [cytosol] + 0.00019701 prot_Q9GZT4 [extracellular] => H+ [cytosol] + NH3 [cytosol] + pyruvate [cytosol] | several | - | SRR | -
arm_HMR_4200: (arm) | serine => pmet_HMR_4200 | cytosol | - | SDSL or SRR | -
HMR_4200No1: (No1) | 2.0276e-06 prot_Q96GA7 [extracellular] + pmet_HMR_4200 [cytosol] => dehydroalanine [cytosol] + H2O [cytosol] | several | - | SDSL | -
arm_HMR_3974: (arm) | dehydroalanine + H2O => pmet_HMR_3974 | cytosol | - | SDSL or SRR | -
HMR_3974No1: (No1) | 2.0276e-06 prot_Q96GA7 [extracellular] + pmet_HMR_3974 [cytosol] => H+ [cytosol] + NH3 [cytosol] + pyruvate [cytosol] | several | - | SDSL | -
HMR_3974No2: (No2) | 0.00019701 prot_Q9GZT4 [extracellular] + pmet_HMR_3974 [cytosol] => H+ [cytosol] + NH3 [cytosol] + pyruvate [cytosol] | several | - | SRR | -
HMR_4200No2: (No2) | 0.00019701 prot_Q9GZT4 [extracellular] + pmet_HMR_4200 [cytosol] => dehydroalanine [cytosol] + H2O [cytosol] | several | - | SRR | -
HMR_5392No1: (No1) | 5 ATP [cytosol] + 5 glutamate [cytosol] + THF [cytosol] + 0.00023742 prot_Q05932 [extracellular] => 5 ADP [cytosol] + 5 Pi [cytosol] + THF-hexaglutamate [cytosol] | several | - | FPGS | -
HMR_5393No1: (No1) | 5 H2O [cytosol] + THF-hexaglutamate [cytosol] + 5.763e-06 prot_Q92820 [extracellular] => 5 glutamate [cytosol] + THF [cytosol] | several | - | GGH | -
HMR_3901No1: (No1) | glycine [cytosol] + SAM [cytosol] + 5.3522e-06 prot_Q14749 [extracellular] => H+ [cytosol] + SAH [cytosol] + sarcosine [cytosol] | several | - | GNMT | -
HMR_4700: N, N-Dimethylglycine:Electron-Transfer Flavoprotein Oxidoreductase (Demethylating) | formaldehyde + H+ + NADPH + sarcosine => dimethylglycine + H2O + NADP+ | cytosol | 1.5.8.4 | PDPR | -
HMR_4700_REV: (reversible) | dimethylglycine + H2O + NADP+ => formaldehyde + H+ + NADPH + sarcosine | cytosol | 1.5.8.4 | PDPR | -
HMR_3843No2: (No2) | pmet_HMR_3843 [cytosol] + 3.4549e-07 prot_P78330 [extracellular] => Pi [cytosol] + serine [cytosol] | several | - | PSPH | -
HMR_3841_REVNo1: (reversible) (No1) | 3-phosphoserine [cytosol] + AKG [cytosol] + 3.4722e-05 prot_Q9Y617 [extracellular] => 3-phosphonooxypyruvate [cytosol] + glutamate [cytosol] | several | - | PSAT1 | -
arm_HMR_3839_REV: (reversible) (arm) | 3-phosphonooxypyruvate + H+ + NADH => pmet_HMR_3839_REV | cytosol | - | PHGDH or UBAC2 | -
HMR_3839_REVNo1: (reversible) (No1) | 3.5251e-08 prot_O43175 [extracellular] + pmet_HMR_3839_REV [cytosol] => 3-phospho-D-glycerate [cytosol] + NAD+ [cytosol] | several | - | PHGDH | -
HMR_3839_REVNo2: (reversible) (No2) | 3.5251e-08 prot_Q8NBM4 [extracellular] + pmet_HMR_3839_REV [cytosol] => 3-phospho-D-glycerate [cytosol] + NAD+ [cytosol] | several | - | UBAC2 | -
HMR_3839No2: (No2) | pmet_HMR_3839 [cytosol] + 8.9318e-07 prot_Q8NBM4 [extracellular] => 3-phosphonooxypyruvate [cytosol] + H+ [cytosol] + NADH [cytosol] | several | - | UBAC2 | -
HMR_0460No1: (No1) | ATP [mitochondria] + glycerate [mitochondria] + 1.3889e-06 prot_Q8IVS8 [extracellular] => 3-phospho-D-glycerate [mitochondria] + ADP [mitochondria] + H+ [mitochondria] | several | - | GLYCTK | -
HMR_3849No1: (No1) | H2O [peroxisome] + O2 [peroxisome] + sarcosine [peroxisome] + 0.0042735 prot_Q9UL12 [extracellular] => formaldehyde [peroxisome] + glycine [peroxisome] + H2O2 [peroxisome] | several | - | SARDH | -
HMR_4696No1: (No1) | choline [cytosol] + NAD+ [cytosol] + 1.7156e-06 prot_Q8NE62 [extracellular] => betaine [cytosol] + H+ [cytosol] + NADH [cytosol] | several | - | CHDH | -
HMR_4697No1: (No1) | betaine [cytosol] + H2O [cytosol] + NAD+ [cytosol] + 7.9365e-05 prot_P49419 [extracellular] => betaine [cytosol] + 2 H+ [cytosol] + NADH [cytosol] | several | - | ALDH7A1 | -
HMR_4698No1: (No1) | betaine [cytosol] + H2O [cytosol] + NADP+ [cytosol] + 1.0064e-06 prot_P49419 [extracellular] => betaine [cytosol] + 2 H+ [cytosol] + NADPH [cytosol] | several | - | ALDH7A1 | -
HMR_8441No1: (No1) | choline [mitochondria] + FAD [mitochondria] + 1.7156e-06 prot_Q8NE62 [extracellular] => betaine [mitochondria] + FADH2 [mitochondria] | several | - | CHDH | -
HMR_8440No1: (No1) | betaine [mitochondria] + H2O [mitochondria] + NAD+ [mitochondria] + 7.9365e-05 prot_P49419 [extracellular] => betaine [mitochondria] + 2 H+ [mitochondria] + NADH [mitochondria] | several | - | ALDH7A1 | -
HMR_3852No1: (No1) | H2O [cytosol] + O2 [cytosol] + aminoacetone [cytosol] + 0.00019026 prot_Q16853 [extracellular] => H+ [cytosol] + H2O2 [cytosol] + methylglyoxal [cytosol] + NH3 [cytosol] | several | - | AOC3 | -
HMR_3856No1: (No1) | H+ [cytosol] + methylglyoxal [cytosol] + NADH [cytosol] + 1.2626e-09 prot_Q9UBQ7 [extracellular] => D-lactaldehyde [cytosol] + NAD+ [cytosol] | several | - | GRHPR | -
HMR_3860 | H+ + L-2-amino-3-oxobutanoic acid => CO2 + aminoacetone | mitochondria | - | - | -
HMR_3752No1: (No1) | FADH2 [mitochondria] + methacrylyl-CoA [mitochondria] + 6.825e-06 prot_P45954 [extracellular] => FAD [mitochondria] + isobutyryl-CoA [mitochondria] | several | - | ACADSB | -
HMR_3752_REVNo1: (reversible) (No1) | FAD [mitochondria] + isobutyryl-CoA [mitochondria] + 6.825e-06 prot_P45954 [extracellular] => FADH2 [mitochondria] + methacrylyl-CoA [mitochondria] | several | - | ACADSB | -
HMR_3770No1: (No1) | 3-methylcrotonyl-CoA [mitochondria] + FADH2 [mitochondria] + 6.825e-06 prot_P45954 [extracellular] => FAD [mitochondria] + isovaleryl-CoA [mitochondria] | several | - | ACADSB | -
HMR_3770_REVNo1: (reversible) (No1) | FAD [mitochondria] + isovaleryl-CoA [mitochondria] + 2.7778e-05 prot_P45954 [extracellular] => 3-methylcrotonyl-CoA [mitochondria] + FADH2 [mitochondria] | several | - | ACADSB | -
HMR_3784No1: (No1) | 2-methylbutyryl-CoA [mitochondria] + FAD [mitochondria] + 6.825e-06 prot_P45954 [extracellular] => FADH2 [mitochondria] + tiglyl-CoA [mitochondria] | several | - | ACADSB | -
HMR_3784_REVNo1: (reversible) (No1) | FADH2 [mitochondria] + tiglyl-CoA [mitochondria] + 6.825e-06 prot_P45954 [extracellular] => 2-methylbutyryl-CoA [mitochondria] + FAD [mitochondria] | several | - | ACADSB | -
HMR_3847No1: (No1) | CoA [mitochondria] + L-2-amino-3-oxobutanoic acid [mitochondria] + 1.5874e-05 prot_O75600 [extracellular] => acetyl-CoA [mitochondria] + glycine [mitochondria] | several | - | GCAT | -
HMR_3847_REVNo1: (reversible) (No1) | acetyl-CoA [mitochondria] + glycine [mitochondria] + 1.5874e-05 prot_O75600 [extracellular] => CoA [mitochondria] + L-2-amino-3-oxobutanoic acid [mitochondria] | several | - | GCAT | -
arm_HMR_4742: (arm) | glycine + H+ + succinyl-CoA => pmet_HMR_4742 | mitochondria | - | ALAS1 or CPNE7 | -
HMR_4742No1: (No1) | 0.00030193 prot_P13196 [extracellular] + pmet_HMR_4742 [mitochondria] => 5-aminolevulinate [mitochondria] + CO2 [mitochondria] + CoA [mitochondria] | several | - | ALAS1 | -
HMR_4742No2: (No2) | 0.00030193 prot_Q9UBL6 [extracellular] + pmet_HMR_4742 [mitochondria] => 5-aminolevulinate [mitochondria] + CO2 [mitochondria] + CoA [mitochondria] | several | - | CPNE7 | -
HMR_4792No1: (No1) | 5,10-methylene-THF [mitochondria] + glycine [mitochondria] + H2O [mitochondria] + 5.5556e-05 prot_P34897 [extracellular] => serine [mitochondria] + THF [mitochondria] | several | - | SHMT2 | -
HMR_4792_REVNo1: (reversible) (No1) | serine [mitochondria] + THF [mitochondria] + 3.1037e-05 prot_P34897 [extracellular] => 5,10-methylene-THF [mitochondria] + glycine [mitochondria] + H2O [mitochondria] | several | - | SHMT2 | -
arm_HMR_3939_REV: (reversible) (arm) | glycine + succinyl-CoA => pmet_HMR_3939_REV | mitochondria | - | ALAS1 or CPNE7 | -
HMR_3939_REVNo1: (reversible) (No1) | 0.00030193 prot_P13196 [extracellular] + pmet_HMR_3939_REV [mitochondria] => 2-amino-3-oxoadipate [mitochondria] + CoA [mitochondria] | several | - | ALAS1 | -
arm_HMR_3939: (arm) | 2-amino-3-oxoadipate + CoA => pmet_HMR_3939 | mitochondria | - | ALAS1 or CPNE7 | -
HMR_3939No1: (No1) | pmet_HMR_3939 [mitochondria] + 0.00030193 prot_P13196 [extracellular] => glycine [mitochondria] + succinyl-CoA [mitochondria] | several | - | ALAS1 | -
HMR_3939No2: (No2) | pmet_HMR_3939 [mitochondria] + 0.00030193 prot_Q9UBL6 [extracellular] => glycine [mitochondria] + succinyl-CoA [mitochondria] | several | - | CPNE7 | -
HMR_3939_REVNo2: (reversible) (No2) | 0.00030193 prot_Q9UBL6 [extracellular] + pmet_HMR_3939_REV [mitochondria] => 2-amino-3-oxoadipate [mitochondria] + CoA [mitochondria] | several | - | CPNE7 | -
HMR_4584No1: (No1) | ATP [cytosol] + creatine [cytosol] + 6.6613e-07 prot_P12277 [extracellular] => ADP [cytosol] + creatine-phosphate [cytosol] + H+ [cytosol] | several | - | CKB | -
HMR_4584_REVNo1: (reversible) (No1) | ADP [cytosol] + creatine-phosphate [cytosol] + H+ [cytosol] + 5.7475e-07 prot_P12277 [extracellular] => ATP [cytosol] + creatine [cytosol] | several | - | CKB | -
HMR_6409No1: (No1) | H+ [mitochondria] + lipoamide [mitochondria] + NADH [mitochondria] + 4.2801e-07 prot_P09622 [extracellular] + 4.2801e-07 prot_P23378 [extracellular] + 4.2801e-07 prot_P23434 [extracellular] + 4.2801e-07 prot_P48728 [extracellular] => dihydrolipoamide [mitochondria] + NAD+ [mitochondria] | several | - | DLD and GCSH and AMT and GLDC | -
HMR_6409_REVNo1: (reversible) (No1) | dihydrolipoamide [mitochondria] + NAD+ [mitochondria] + 3.0899e-07 prot_P09622 [extracellular] + 3.0899e-07 prot_P23378 [extracellular] + 3.0899e-07 prot_P23434 [extracellular] + 3.0899e-07 prot_P48728 [extracellular] => H+ [mitochondria] + lipoamide [mitochondria] + NADH [mitochondria] | several | - | DLD and GCSH and AMT and GLDC | -
HMR_7702No1: (No1) | glyoxalate [cytosol] + H+ [cytosol] + NADPH [cytosol] + 3.3029e-06 prot_Q9UBQ7 [extracellular] => glycolate [cytosol] + NADP+ [cytosol] | several | - | GRHPR | -
HMR_7702_REVNo1: (reversible) (No1) | glycolate [cytosol] + NADP+ [cytosol] + 4.1459e-06 prot_Q9UBQ7 [extracellular] => glyoxalate [cytosol] + H+ [cytosol] + NADPH [cytosol] | several | - | GRHPR | -